Transport, Nuclear in Saccharomyces cerevisiae S288C
Subsystem of Results_151006_Anaerobic_0.25_iMM904_NADcorrected_1127_FTHFLm_g_m_n_c (tlawrence3/Tasmanian-Devil), a genome-scale metabolic model of Saccharomyces cerevisiae S288C. It holds 4 reactions.
The model file names no subsystems; reactions are grouped by the subsystem or pathway that their identifiers have in BiGG, VMH, KEGG or MetaCyc, so a group may be only a fragment of its pathway.

1. CO2 nuclear transport via diffusion
   CO2 [nucleus] <=> CO2 [cytosol]

2. Bicarbonate nuclear transport via diffusion
   Bicarbonate [cytosol] <=> Bicarbonate [nucleus]

3. Aspartate nuclear transport via proton symport
   L_Aspartate [cytosol] <=> L_Aspartate [nucleus]

4. L aspartate nuclear transport via diffusion
   L_Aspartate [nucleus] <=> L_Aspartate [cytosol]